AA6 (Toepfer-Lab/C7-maize-syncom): Methylglyoxal Metabolism
Organism: an organism or community that the file does not name
8 reactions and 13 genes.
The model file names no subsystems; reactions are grouped by the subsystem or pathway that their identifiers have in BiGG, VMH, KEGG or MetaCyc, so a group may be only a fragment of its pathway.

1. Aminoacetone:oxygen oxidoreductase(deaminating)(flavin-containing), EC 1.4.3.21, 1.4.3.4, 1.4.3.6
   Aminoacetone + H2O + O2 → Hydrogen peroxide + Methylglyoxal + Ammonium  (cytosol)
   Rhea 28186, 28187; KEGG R02529; MetaNetX MNXR95149

2. Aldose reductase (methylglyoxal), EC 1.1.1.-
   H+ + Methylglyoxal + NADPH → Acetol cytosol + NADP+  (cytosol)
   Genes: WP_079214662.1 or WP_079216247.1 or WP_079217131.1 or WP_079217174.1 or WP_079217694.1
   Rhea 27986, 27987; KEGG R02528; MetaNetX MNXR95788

3. Glyoxalase III, EC 4.2.1.130
   H2O + Methylglyoxal → H+ + D-Lactate  (cytosol)
   Genes: WP_079218657.1
   Rhea 27754, 27755; KEGG R09796; MetaNetX MNXR100354

4. L-Lactaldehyde:NADP+ 1-oxidoreductase, EC 1.1.1.283, 1.2.1.49
   H+ + Methylglyoxal + NADPH → L-Lactaldehyde + NADP+  (cytosol)
   Genes: WP_079219290.1
   Rhea 21748, 21749; KEGG R02260; MetaNetX MNXR101010

5. Lactoylglutathione lyase, EC 4.4.1.5
   Reduced glutathione + Methylglyoxal → (R)-S-Lactoylglutathione  (cytosol)
   Genes: WP_079216700.1 or WP_079218876.1
   Rhea 19069, 19070; KEGG R02530; MetaNetX MNXR100355

6. Hydroxyacylglutathione hydrolase, EC 3.1.2.6
   H2O + (R)-S-Lactoylglutathione → Reduced glutathione + H+ + D-Lactate  (cytosol)
   Genes: WP_079214929.1 or WP_079217553.1 or WP_237772442.1
   Rhea 25245, 25246; KEGG R01736; MetaNetX MNXR100353

7. Lacaldehyde reductase (R-propane-1,2-diol forming), EC 1.1.1.77
   H+ + D-Lactaldehyde + NADH ⇌ (R)-Propane-1,2-diol + NAD+  (cytosol)
   Rhea 23872, 23873; KEGG R03080; MetaNetX MNXR95713

8. Methylglyoxal synthase, EC 4.2.3.3
   Dihydroxyacetone phosphate → Methylglyoxal + Phosphate  (cytosol)
   Genes: WP_079215176.1 (can also be spontaneous)
   Rhea 17937, 17938; KEGG R01016; MetaNetX MNXR101551

Genes: WP_079214662.1, WP_079216247.1, WP_079217131.1, WP_079217174.1, WP_079217694.1, WP_079214929.1, WP_079217553.1, WP_237772442.1, WP_079218657.1, WP_079219290.1, WP_079216700.1, WP_079218876.1, WP_079215176.1